Plant polysaccharide degradation in Propionibacterium acidipropionici ATCC 4875
Subsystem of AGORA 1.03 Propionibacterium acidipropionici ATCC 4875, a genome-scale metabolic model of Propionibacterium acidipropionici ATCC 4875. It holds 7 reactions and 12 genes.

reaction | equation | compartment | EC | gene rule | PMID
arabinotriose arabinosidase | Arabinotriose + 2 H2O -> 3 L-arabinose | extracellular space | - | g.25121.CDS.2978 or g.25121.CDS.3241 | -
Alpha-galactosidase (EC 3.2.1.22) | H2O + mannotriose (beta-1,4) <-> D-Galactose + Melibiose | cytosol | - | g.25121.CDS.3373 or g.25121.CDS.461 or g.25121.CDS.177 or g.25121.CDS.283 | -
a-galactosidase (stachyose) | H2O + Stachyose <-> D-Galactose + Raffinose | cytosol | - | g.25121.CDS.283 or g.25121.CDS.177 or g.25121.CDS.461 or g.25121.CDS.3373 | -
Raffinose galactohydrolase | H2O + Raffinose -> D-Galactose + Sucrose | cytosol | 3.2.1, 3.2.1.22 | g.25121.CDS.3373 or g.25121.CDS.461 or g.25121.CDS.283 or g.25121.CDS.177 | -
sucrose hydrolyzing enzyme | H2O + Sucrose -> D-Fructose + D-glucose | cytosol | 2.4.1.10, 2.4.1.4, 2.4.1.9 | g.25121.CDS.3266 or g.25121.CDS.3097 or (g.25121.CDS.3059 or g.25121.CDS.3148 or g.25121.CDS.3331) | -
raffinose hydrolyzing enzyme | H2O + Raffinose -> D-Fructose + Melibiose | cytosol | 3.2.1.26 | g.25121.CDS.3071 | -
a-galactosidase (melibiose) | H2O + Melibiose -> D-Galactose + D-glucose | cytosol | 3.2.1.22 | g.25121.CDS.461 or g.25121.CDS.3373 or g.25121.CDS.283 or g.25121.CDS.177 | -